Lactobacillus agilis strain UMNLA1 (Tjmoutinho/Lactobacillus): Pyrimidine metabolism
Organism: Ligilactobacillus agilis
43 reactions and 36 genes.
The model file names no subsystems; reactions are grouped by the subsystem or pathway that their identifiers have in BiGG, VMH, KEGG or MetaCyc, so a group may be only a fragment of its pathway.

- ATP + CMP + H+ <=> ADP + CDP in the cytosol. ATP:CMP phosphotransferase (EC 2.7.4.14, 2.7.4.25), encoded by 1601_._19_._peg_._2207.
- CDP + trdrd => H2O + dCDP + trdox in the cytosol. 2'-Deoxycytidine diphosphate:oxidized-thioredoxin 2'-oxidoreductase (EC 1.17.4.1), encoded by 1601_._19_._peg_._1546 and 1601_._19_._peg_._1547 and 1601_._19_._peg_._1548.
- ATP + H+ + dCMP <=> ADP + dCDP in the cytosol. ATP:dCMP phosphotransferase (EC 2.7.4.14, 2.7.4.25), encoded by 1601_._19_._peg_._2207.
- NADPH + H+ + trdox <=> NADP + trdrd in the cytosol. NADPH:oxidized-thioredoxin oxidoreductase (EC 1.6.4.5, 1.8.1.9), encoded by 1601_._19_._peg_._1248 or 1601_._19_._peg_._1293.
- CTP + trdrd => H2O + dCTP + trdox in the cytosol. 2'-Deoxyuridine 5'-triphosphate:oxydized-thioredoxin 2'-oxidoreductase (EC 1.17.4.2), encoded by 1601_._19_._peg_._1999.
- UTP + trdrd => H2O + dUTP + trdox in the cytosol. 2'-Deoxyuridine 5'-triphosphate:oxydized-thioredoxin 2'-oxidoreductase (EC 1.17.4.2), encoded by 1601_._19_._peg_._1999.
- H2O + dUTP => PPi + 2 H+ + dUMP in the cytosol. dUTP nucleotidohydrolase (EC 3.6.1.19, 3.6.1.23), encoded by 1601_._19_._peg_._1719 or (1601_._19_._peg_._2162 or 1601_._19_._peg_._624).
- ATP + Deoxyuridine <=> ADP + H+ + dUMP in the cytosol. ATP:deoxyuridine 5'-phosphotransferase (EC 2.7.1.21), encoded by 1601_._19_._peg_._505.
- ATP + H+ + dUMP <=> ADP + dUDP in the cytosol. ATP:dUMP phosphotransferase (EC 2.7.4.4, 2.7.4.9), encoded by 1601_._19_._peg_._1031.
- H2O + dUMP => Phosphate + Deoxyuridine in the cytosol. 2'-Deoxyuridine 5'-monophosphate phosphohydrolase (EC 3.1.3.5), encoded by 1601_._19_._peg_._1620.
- Phosphate + Deoxyuridine <=> Uracil + deoxyribose-1-phosphate in the cytosol. deoxyuridine:orthophosphate 2-deoxy-D-ribosyltransferase (EC 2.4.2.1, 2.4.2.23, 2.4.2.3), encoded by 1601_._19_._peg_._704 or 1601_._19_._peg_._700.
- NAD + Hydrouracil <=> NADH + H+ + Uracil in the cytosol. 5,6-Dihydrouracil:NAD+ oxidoreductase (EC 1.3.1.1), encoded by 1601_._19_._peg_._1400.
- Uracil + ribose-5-phosphate => H2O + Pseudouridine 5'-phosphate in the cytosol. uracil hydro-lyase (adding D-ribose 5-phosphate;pseudouridine-5'-phosphate-forming) (EC 3.2.-.-, 4.2.1.70), encoded by 1601_._19_._peg_._1109 and 1601_._19_._peg_._2245 and 1601_._19_._peg_._478.
- Uracil + PRPP => PPi + H+ + UMP in the cytosol. UMP:diphosphate phospho-alpha-D-ribosyltransferase (EC 2.4.2.9), encoded by 1601_._19_._peg_._479 and 1601_._19_._peg_._509.
- H2O + UMP => Phosphate + Uridine in the cytosol. Uridine 5'-monophosphate phosphohydrolase (EC 3.1.3.5), encoded by 1601_._19_._peg_._1620.
- Phosphate + Uridine <=> Uracil + Ribose 1-phosphate in the cytosol. Uridine:phosphate alpha-D-ribosyltransferase (EC 2.4.2.2, 2.4.2.3), encoded by 1601_._19_._peg_._700.
- Phosphate + Cytidine <=> Cytosine + Ribose 1-phosphate in the cytosol. Cytidine:orthophosphate alpha-D-ribosyltransferase (EC 2.4.2.2), encoded by 1601_._19_._peg_._700.
- GTP + Uridine <=> GDP + H+ + UMP in the cytosol. GTP:uridine 5'-phosphotransferase (EC 2.7.1.48), encoded by 1601_._19_._peg_._1670.
- ATP + H+ + UMP <=> ADP + UDP in the cytosol. ATP:UMP phosphotransferase (EC 2.7.4.14, 2.7.4.22, 2.7.4.4), encoded by 1601_._19_._peg_._664 or 1601_._19_._peg_._1031.
- ATP + Uridine <=> ADP + H+ + UMP in the cytosol. ATP:uridine 5'-phosphotransferase (EC 2.7.1.48), encoded by 1601_._19_._peg_._1670.
- ITP + Uridine <=> H+ + IDP + UMP in the cytosol. ITP:uridine 5'-phosphotransferase (EC 2.7.1.48), encoded by 1601_._19_._peg_._1670.
- ITP + Cytidine <=> CMP + H+ + IDP in the cytosol. ITP:cytidine 5'-phosphotransferase (EC 2.7.1.48), encoded by 1601_._19_._peg_._2207.
- 5-10-Methylenetetrahydrofolate + dUMP => dTMP + Dihydrofolate in the cytosol. 5,10-Methylenetetrahydrofolate:dUMP C-methyltransferase (EC 2.1.1.45), encoded by 1601_._19_._peg_._926.
- H2O + dTMP => Phosphate + Thymidine in the cytosol. Thymidylate 5'-phosphohydrolase (EC 3.1.3.35, 3.1.3.5), encoded by 1601_._19_._peg_._1620.
- ATP + Thymidine <=> ADP + H+ + dTMP in the cytosol. ATP:thymidine 5'-phosphotransferase (EC 2.7.1.21), encoded by 1601_._19_._peg_._505.
- ATP + H+ + dTMP <=> ADP + dTDP in the cytosol. ATP:dTMP phosphotransferase (EC 2.7.4.12, 2.7.4.13, 2.7.4.9), encoded by 1601_._19_._peg_._1556.
- UDP + trdrd => H2O + dUDP + trdox in the cytosol. 2'-Deoxyuridine 5'-diphosphate:oxidized-thioredoxin 2'-oxidoreductase (EC 1.17.4.1), encoded by 1601_._19_._peg_._1546 and 1601_._19_._peg_._1547 and 1601_._19_._peg_._1548.
- H2O + dCMP => Phosphate + Deoxycytidine in the cytosol. 2'-Deoxycytidine 5'-monophosphate phosphohydrolase (EC 3.1.3.-, 3.1.3.5), encoded by 1601_._19_._peg_._1620.
- H2O + H+ + Deoxycytidine => NH3 + Deoxyuridine in the cytosol. Deoxycytidine aminohydrolase (EC 3.5.4.14, 3.5.4.5), encoded by 1601_._19_._peg_._868.
- H2O + H+ + dCMP => NH3 + dUMP in the cytosol. dCMP aminohydrolase (EC 3.5.4.12), encoded by 1601_._19_._peg_._269.
- PRPP + Orotate => PPi + H+ + Orotidylic acid in the cytosol. Orotidine-5'-phosphate:diphosphate phospho-alpha-D-ribosyl-transferase (EC 2.4.2.10), encoded by 1601_._19_._peg_._487 or 1601_._19_._peg_._717.
- H+ + Orotidylic acid => CO2 + UMP in the cytosol. orotidine-5'-phosphate carboxy-lyase (UMP-forming) (EC 4.1.1.23), encoded by 1601_._19_._peg_._486.
- H2O + S-Dihydroorotate <=> H+ + N-Carbamoyl-L-aspartate in the cytosol. (S)-Dihydroorotate amidohydrolase (EC 3.5.2.3), encoded by 1601_._19_._peg_._482.
- H2O + CMP => Phosphate + Cytidine in the cytosol. Cytidine-5'-monophosphate phosphohydrolase (EC 3.1.3.5, 3.1.3.91), encoded by 1601_._19_._peg_._1620.
- GTP + Cytidine <=> GDP + CMP + H+ in the cytosol. GTP:cytidine 5'-phosphotransferase (EC 2.7.1.-, 2.7.1.48), encoded by 1601_._19_._peg_._1670.
- ATP + Cytidine <=> ADP + CMP + H+ in the cytosol. ATP:cytidine 5'-phosphotransferase (EC 2.7.1.-, 2.7.1.213, 2.7.1.48), encoded by 1601_._19_._peg_._1670.
- UTP + Cytidine <=> UDP + CMP + H+ in the cytosol. UTP:cytidine 5'-phosphotransferase (EC 2.7.1.48), encoded by 1601_._19_._peg_._1670.
- H2O + H+ + Cytidine => NH3 + Uridine in the cytosol. Cytidine aminohydrolase (EC 3.5.4.5), encoded by 1601_._19_._peg_._868.
- H2O + ATP + L-Glutamine + UTP => ADP + Phosphate + L-Glutamate + CTP + 2 H+ in the cytosol. UTP:L-glutamine amido-ligase (ADP-forming) (EC 6.3.4.2), encoded by 1601_._19_._peg_._36 or 1601_._19_._peg_._88.
- ATP + NH3 + UTP <=> ADP + Phosphate + CTP + 2 H+ in the cytosol. UTP:ammonia ligase(ADP-forming) (EC 6.3.4.2), encoded by 1601_._19_._peg_._36 or 1601_._19_._peg_._88.
- H2O + 2 ATP + L-Glutamine + H2CO3 => 2 ADP + Phosphate + L-Glutamate + 2 H+ + Carbamoylphosphate in the cytosol. hydrogen-carbonate:L-glutamine amido-ligase (ADP-forming, carbamate-phosphorylating) (EC 6.3.5.5), encoded by 1601_._19_._peg_._483 and 1601_._19_._peg_._484.
- L-Aspartate + Carbamoylphosphate => Phosphate + H+ + N-Carbamoyl-L-aspartate in the cytosol. Carbamoyl-phosphate:L-aspartate carbamoyltransferase (EC 2.1.3.2), encoded by 1601_._19_._peg_._481.
- NAD + Dihydrothymine <=> NADH + H+ + Thymine in the cytosol. 5,6-Dihydrothymine:NAD+ oxidoreductase (EC 1.3.1.1), encoded by 1601_._19_._peg_._1400.

Genes: 1601_._19_._peg_._2207, 1601_._19_._peg_._1620, 1601_._19_._peg_._1999, 1601_._19_._peg_._486, 1601_._19_._peg_._269, 1601_._19_._peg_._487, 1601_._19_._peg_._717, 1601_._19_._peg_._482, 1601_._19_._peg_._1670, 1601_._19_._peg_._505, 1601_._19_._peg_._1400, 1601_._19_._peg_._1109, 1601_._19_._peg_._2245, 1601_._19_._peg_._478, 1601_._19_._peg_._479, 1601_._19_._peg_._509, 1601_._19_._peg_._36, 1601_._19_._peg_._88, 1601_._19_._peg_._481, 1601_._19_._peg_._483, 1601_._19_._peg_._484, 1601_._19_._peg_._700, 1601_._19_._peg_._1031, 1601_._19_._peg_._868, 1601_._19_._peg_._1546, 1601_._19_._peg_._1547, 1601_._19_._peg_._1548, 1601_._19_._peg_._664, 1601_._19_._peg_._704, 1601_._19_._peg_._1719, 1601_._19_._peg_._2162, 1601_._19_._peg_._624, 1601_._19_._peg_._1556, 1601_._19_._peg_._1248, 1601_._19_._peg_._1293, 1601_._19_._peg_._926